reduced_model_S28 (LewisLabUCSD/iCHO3K): PHOSPHATIDYLINOSITOL PHOSPHATE METABOLISM
Organism: an organism or community that the file does not name
19 reactions and 26 genes.

1. H2 phosphoethanolaminyl transferase, endoplasmic reticulum
   phosphatidylethanolamine + mannosyl-glucosaminyl-acylphosphatidylinositiol (h2) → Diacylglycerol + phosphoethanolaminyl-mannosyl-glucosylaminyl-acylphosphatidylinositol (h5)  (endoplasmic reticulum)
   Genes: Pign

2. H4 phosphoethanolaminyl transferase, endoplasmic reticulum
   phosphatidylethanolamine + trimannosyl-glucosaminyl-acylphosphatidylinositol (h4) → Diacylglycerol + phosphoethanolaminyl-trimannosyl-glucosaminyl-acylphosphatidylinositol (h6)  (endoplasmic reticulum)
   Genes: Pigo and Pigf

3. H6' phosphoethanolaminyl transferase, endoplasmic reticulum
   phosphatidylethanolamine + phosphoethanolaminyl-trimannosyl-glucosaminyl-acylphosphatidylinositol (h6) → Diacylglycerol + (phosphoethanolaminyl-mannosyl),(phosphoethanolaminyl)-dimannosyl-glucosaminyl-acylphosphatidylinositol (h7)  (endoplasmic reticulum)
   Genes: Pigf

4. H7' phosphoethanolaminyl transferase, endoplasmic reticulum
   phosphatidylethanolamine + (phosphoethanolaminyl-mannosyl),(phosphoethanolaminyl)-dimannosyl-glucosaminyl-acylphosphatidylinositol (h7) → Diacylglycerol + {[pe-man-],[pe-]man},{pe-}man-glcn-acylpi  (endoplasmic reticulum)
   Genes: Pign

5. H8 transamidase, endoplasmic reticulum
   {[pe-man-],[pe-]man},{pe-}man-glcn-acylpi + glycophosphatidylinositol (gpi)-anchored protein precursor → {[(prot-pe-man),(pe)-man],[pe]}-man-glcn-acylpi + glycophosphatidylinositol (gpi) signal sequence (c-terminal peptide)  (endoplasmic reticulum)
   Genes: Pigu and Gpaa1 and Pigk and Pigs and Pigt

6. glycophosphatidylinositol (GPI) deacylase, endoplasmic reticulum
   h2o + {[(prot-pe-man),(pe)-man],[pe]}-man-glcn-acylpi → proton + hexadecanoate (n-c16:0) + deacylated-glycophosphatidylinositol (gpi)-anchored protein  (endoplasmic reticulum)
   Genes: Pgap1

7. H6 phosphoethanolaminyl transferase, endoplasmic reticulum
   phosphatidylethanolamine + (dimannosyl),(phosphoethanolaminyl)-mannosyl-glucosylaminyl-acylphosphatidylinositol (h6) → Diacylglycerol + (phosphoethanolaminyl-dimannosyl),(phosphoethanolaminyl)-mannosyl-glucosaminyl-acylphosphatidylinositol (h7)  (endoplasmic reticulum)
   Genes: Pigo and Pigf

8. H7 phosphoethanolaminyl transferase, endoplasmic reticulum
   phosphatidylethanolamine + (phosphoethanolaminyl-dimannosyl),(phosphoethanolaminyl)-mannosyl-glucosaminyl-acylphosphatidylinositol (h7) → Diacylglycerol + {[pe-man-],[pe-]man},{pe-}man-glcn-acylpi  (endoplasmic reticulum)
   Genes: Pigf and Pigg

9. RE1441, EC 2.7.1.150
   atp c10h12n5o13p3 + 1-phosphatidyl-1d-myo-inositol(1-) → proton + adp c10h12n5o10p2 + 1-phosphatidyl-1d-myo-inositol 5-phosphate(3-)  (endoplasmic reticulum)
   Genes: Pip4k2a or Pip4k2b or Pip4k2c

10. RE2972, EC 2.7.1.149
   atp c10h12n5o13p3 + 1-phosphatidyl-1d-myo-inositol 5-phosphate(3-) ⇌ proton + adp c10h12n5o10p2 + phosphatidylinositol 4,5-bisphosphate  (endoplasmic reticulum)
   Genes: Pip4k2a or Pip4k2b or Pip4k2c

11. RE2973
   atp c10h12n5o13p3 + 1-phosphatidyl-1d-myo-inositol 5-phosphate(3-) ⇌ proton + adp c10h12n5o10p2 + 1-phosphatidyl-1d-myo-inositol 3,5-bisphosphate(5-)  (nucleus)
   Genes: Pik3c2a or Pik3c2b or Pik3c2g

12. RE2974, EC 2.7.1.150
   atp c10h12n5o13p3 + 1-phosphatidyl-1d-myo-inositol 3-phosphate(3-) ⇌ proton + adp c10h12n5o10p2 + 1-phosphatidyl-1d-myo-inositol 3,5-bisphosphate(5-)  (nucleus)

13. RE3273
   h2o + 1-phosphatidyl-1d-myo-inositol(1-) ⇌ proton + phosphatidate(2-) + myo-inositol  (endoplasmic reticulum)
   Genes: Pld1 or Pld2

14. 1-Phosphatidylinositol-4-Phosphate 5-Kinase, EC 2.7.1.150
   atp c10h12n5o13p3 + 1-phosphatidyl-1d-myo-inositol(1-) → proton + adp c10h12n5o10p2 + 1-phosphatidyl-1d-myo-inositol 5-phosphate(3-)  (Golgi apparatus)
   Genes: LOC100750926 or Pip5k1a or Pip5kl1 or Pip5k1c

15. RE2972, EC 2.7.1.149
   atp c10h12n5o13p3 + 1-phosphatidyl-1d-myo-inositol 5-phosphate(3-) ⇌ proton + phosphatidylinositol 4,5-bisphosphate + adp c10h12n5o10p2  (Golgi apparatus)
   Genes: Pi4ka or Pi4kb

16. RE1447, EC 3.1.3.66, 3.1.3.78
   h2o + phosphatidylinositol 4,5-bisphosphate ⇌ phosphate + 1-phosphatidyl-1d-myo-inositol 5-phosphate(3-)  (mitochondrion)
   Genes: Oxsm

17. RE2972, EC 2.7.1.149
   atp c10h12n5o13p3 + 1-phosphatidyl-1d-myo-inositol 5-phosphate(3-) → proton + adp c10h12n5o10p2 + phosphatidylinositol 4,5-bisphosphate  (mitochondrion)
   Genes: Pi4ka or Pi4kb

18. RE1957
   atp c10h12n5o13p3 + 1-phosphatidyl-1d-myo-inositol 3,5-bisphosphate(5-) → proton + adp c10h12n5o10p2 + 1-phosphatidyl-1d-myo-inositol 3,4,5-trisphosphate(7-)  (endoplasmic reticulum)
   Genes: Pip4k2a or Pip4k2b or Pip4k2c

19. RE3268
   h2o + 1-phosphatidyl-1d-myo-inositol 3,4,5-trisphosphate(7-) ⇌ phosphate + 1-phosphatidyl-1d-myo-inositol 3,5-bisphosphate(5-)  (endoplasmic reticulum)
   Genes: LOC100753123

Genes: Pgap1, Pign, Pigo, Pigf, Pigg, Pigu, Gpaa1, Pigk, Pigs, Pigt, Pip4k2a, Pip4k2b, Pip4k2c, Oxsm, Pi4ka, Pi4kb, Pik3c2a, Pik3c2b, Pik3c2g, LOC100753123, Pld1, Pld2, LOC100750926, Pip5k1a, Pip5kl1, Pip5k1c